superpathway of branched chain amino acid biosynthesis in Arabidopsis thaliana
Subsystem of test (samseaver/omic_amn_mm), a genome-scale metabolic model of Arabidopsis thaliana. It holds 5 reactions and 2 genes.
The model file names no subsystems; reactions are grouped by the subsystem or pathway that their identifiers have in BiGG, VMH, KEGG or MetaCyc, so a group may be only a fragment of its pathway.

reaction | equation | compartment | EC | gene rule | PMID
(R)-2,3-dihydroxy-3-methylbutanoate:NADP+ oxidoreductase (isomerizing) | NADP + 2,3-dihydroxy-isovalerate -> NADPH + H+ + (2S)-2-hydroxy-2-methyl-3-oxobutanoate | stroma | 1.1.1.86 | AT3G58610 | -
(R)-2,3-dihydroxy-3-methylbutanoate:NADP+ oxidoreductase (isomerizing) | NADPH + H+ + (2S)-2-hydroxy-2-methyl-3-oxobutanoate -> NADP + 2,3-dihydroxy-isovalerate | stroma | 1.1.1.86 | - | -
2,3-dihydroxy-3-methylbutanoate hydro-lyase (3-methyl-2-oxobutanoate-forming) | 2,3-dihydroxy-isovalerate -> H2O + 3-Methyl-2-oxobutanoate | stroma | 4.2.1.9 | AT3G23940 | -
2,3-dihydroxy-3-methylvalerate dehydrogenase (isomerizing) | NADP + 2,3-Dihydroxy-3-methylvalerate -> NADPH + H+ + 2-Aceto-2-hydroxybutanoate | stroma | 1.1.1.86 | AT3G58610 | -
2,3-dihydroxy-3-methylvalerate dehydrogenase (isomerizing) | NADPH + H+ + 2-Aceto-2-hydroxybutanoate -> NADP + 2,3-Dihydroxy-3-methylvalerate | stroma | 1.1.1.86 | - | -